Alcanivorax-pacificus (paromita98/RECONSTRUCTION-OF-GENOME-SCALE-METABOLIC-MODEL): mevalonate pathway II (archaea)
Organism: Isoalcanivorax pacificus
5 reactions and 6 genes.

- 2 Acetyl-CoA ⇌ CoA + Acetoacetyl-CoA in the cytosol. Acetyl-CoA:acetyl-CoA C-acetyltransferase (EC 2.3.1.16, 2.3.1.9), encoded by NZ_CP004387_1_1227813_1226635 or NZ_CP004387_1_124381_123227 or NZ_CP004387_1_2464386_2463169 or NZ_CP004387_1_2850928_2852100 or NZ_CP004387_1_2972515_2971325. KEGG R00238; MetaNetX MNXR95194.
- Isopentenyldiphosphate ⇌ DMAPP in the cytosol. Isopentenyl-diphosphate delta3-delta2-isomerase (EC 5.3.3.2), no gene assigned. KEGG R01123; MetaNetX MNXR100796.
- Acetyl-CoA + Butyryl-CoA ⇌ CoA + 3-Oxohexanoyl-CoA in the cytosol. butanoyl-CoA:acetyl-CoA C-butanoyltransferase (EC 2.3.1.16), no gene assigned. KEGG R01177; MetaNetX MNXR95196.
- 2 H+ + 2 NADPH + HMG-CoA → 2 NADP + CoA + Mevalonic acid in the cytosol. (R)-Mevalonate:NADP+ oxidoreductase (CoA acylating) (EC 1.1.1.34), encoded by NZ_CP004387_1_129575_130849. KEGG R02082; MetaNetX MNXR107304.
- Isopentenyl phosphate ⇌ DMAP in the cytosol. Isopentenyl phosphate isomerase (EC 5.3.3.2), no gene assigned.

Genes: NZ_CP004387_1_1227813_1226635, NZ_CP004387_1_124381_123227, NZ_CP004387_1_2464386_2463169, NZ_CP004387_1_2850928_2852100, NZ_CP004387_1_2972515_2971325, NZ_CP004387_1_129575_130849